KBase model GCF_000190575.1: Methane metabolism
Organism: Phocaeicola salanitronis DSM 18170
3 reactions and 5 genes.
The model file names no subsystems; reactions are grouped by the subsystem or pathway that their identifiers have in BiGG, VMH, KEGG or MetaCyc, so a group may be only a fragment of its pathway.

1. ATP:D-fructose-6-phosphate 1-phosphotransferase, EC 2.7.1.11
   ATP + D-fructose-6-phosphate ⇌ ADP + H+ + D-fructose-1,6-bisphosphate  (cytosol)
   Genes: BACSA_RS16615 and BACSA_RS11860 and BACSA_RS16845
   KEGG R00756

2. D-Fructose-1,6-bisphosphate 1-phosphohydrolase, EC 3.1.3.11
   H2O + D-fructose-1,6-bisphosphate → Phosphate + D-fructose-6-phosphate  (cytosol)
   Genes: BACSA_RS03480
   KEGG R00762

3. D-fructose-1,6-bisphosphate D-glyceraldehyde-3-phosphate-lyase (glycerone-phosphate-forming), EC 4.1.2.13
   D-fructose-1,6-bisphosphate ⇌ Glycerone-phosphate + Glyceraldehyde3-phosphate  (cytosol)
   Genes: BACSA_RS09420
   KEGG R01068

Genes: BACSA_RS16615, BACSA_RS11860, BACSA_RS16845, BACSA_RS03480, BACSA_RS09420